Pathway: Biosynthesis of secondary metabolites - Klebsiella quasipneumoniae (part 2 of 3)
KEGG pathway kqu01110
Organism: Klebsiella quasipneumoniae (Prokaryotes > Bacteria > Enterobacteria > Klebsiella)
Projected from a reference pathway through KEGG orthologs, so not all of it need apply to this organism.

Leucine biosynthesis, 2-oxoisovalerate => 2-oxoisocaproate (module M00432, complete in this genome):
Step 2: alpha-Isopropylmalate <=> (2R,3S)-3-Isopropylmalate. alpha-Isopropylmalate <=> 2-Isopropylmaleate + H2O (R03968, EC 4.2.1.33). Catalysed by 3-isopropylmalate/(R)-2-methylmalate dehydratase large subunit: AVR78_08600; 3-isopropylmalate/(R)-2-methylmalate dehydratase small subunit: AVR78_08595. Then: (2R,3S)-3-Isopropylmalate <=> 2-Isopropylmaleate + H2O (R04001, EC 4.2.1.33). Catalysed by 3-isopropylmalate/(R)-2-methylmalate dehydratase large subunit: AVR78_08600; 3-isopropylmalate/(R)-2-methylmalate dehydratase small subunit: AVR78_08595.
Step 3: (2R,3S)-3-Isopropylmalate => 4-Methyl-2-oxopentanoate. (2R,3S)-3-Isopropylmalate + NAD+ <=> (2S)-2-Isopropyl-3-oxosuccinate + NADH + H+ (R04426, EC 1.1.1.85). Catalysed by 3-isopropylmalate dehydrogenase: AVR78_08605. Then: 4-Methyl-2-oxopentanoate + CO2 <=> (2S)-2-Isopropyl-3-oxosuccinate (R01652). Non-enzymatic.

dTDP-L-Rha biosynthesis, Glc-1P => dTDP-L-Rha (module M00793, complete in this genome):
Step 1: D-Glucose 1-phosphate <=> dTDP-glucose. dTTP + D-Glucose 1-phosphate <=> Diphosphate + dTDP-glucose (R02328, EC 2.7.7.24). Catalysed by glucose-1-phosphate thymidylyltransferase: AVR78_05285, AVR78_21725.
Step 2: dTDP-glucose <=> dTDP-4-oxo-6-deoxy-D-glucose. dTDP-glucose <=> dTDP-4-oxo-6-deoxy-D-glucose + H2O (R06513, EC 4.2.1.46). Catalysed by dTDP-glucose 4,6-dehydratase: AVR78_05280, AVR78_21730.
Step 3: dTDP-4-oxo-6-deoxy-D-glucose <=> dTDP-4-dehydro-beta-L-rhamnose (R06514, EC 5.1.3.13). Catalysed by dTDP-4-dehydrorhamnose 3,5-epimerase: AVR78_21715.
Step 4: dTDP-4-dehydro-beta-L-rhamnose <=> dTDP-L-rhamnose. dTDP-L-rhamnose + NADP+ <=> dTDP-4-dehydro-beta-L-rhamnose + NADPH + H+ (R02777, EC 1.1.1.133). Catalysed by dTDP-4-dehydrorhamnose reductase: AVR78_21720.

Phenylalanine biosynthesis, chorismate => phenylpyruvate => phenylalanine (module M00024, complete in this genome):
Step 1: Chorismate <=> Prephenate (R01715, EC 5.4.99.5). Catalysed by chorismate mutase / prephenate dehydratase: AVR78_24180; chorismate mutase / prephenate dehydrogenase: tyrA (AVR78_24190).
Step 2: Prephenate <=> Phenylpyruvate. Prephenate <=> Phenylpyruvate + H2O + CO2 (R01373, EC 4.2.1.51, 4.2.1.91). Catalysed by cyclohexadienyl dehydratase: AVR78_24680; chorismate mutase / prephenate dehydratase: AVR78_24180.
Step 3: Phenylpyruvate <=> L-Phenylalanine. L-Phenylalanine + 2-Oxoglutarate <=> Phenylpyruvate + L-Glutamate (R00694, EC 2.6.1.1, 2.6.1.57, 2.6.1.9). Catalysed by aspartate aminotransferase: AVR78_13600; histidinol-phosphate aminotransferase: AVR78_21630; aromatic-amino-acid transaminase: AVR78_06080, AVR78_16180.

Cysteine biosynthesis, serine => cysteine (module M00021, complete in this genome):
Step 1: L-Serine <=> O-Acetyl-L-serine. L-Serine + Acetyl-CoA <=> O-Acetyl-L-serine + CoA (R00586, EC 2.3.1.30). Catalysed by serine O-acetyltransferase: AVR78_03670.
Step 2: O-Acetyl-L-serine + Hydrogen sulfide <=> L-Cysteine. O-Acetyl-L-serine + Hydrogen sulfide <=> L-Cysteine + Acetate (R00897, EC 2.5.1.47). Catalysed by cysteine synthase: AVR78_10415, AVR78_23380.

C10-C20 isoprenoid biosynthesis, bacteria (module M00364, complete in this genome):
Step 1: Dimethylallyl diphosphate + Isopentenyl diphosphate <=> Geranyl diphosphate. Dimethylallyl diphosphate + Isopentenyl diphosphate <=> Diphosphate + Geranyl diphosphate (R01658, EC 2.5.1.1). Catalysed by farnesyl diphosphate synthase: AVR78_10235.
Step 2: Geranyl diphosphate + Isopentenyl diphosphate <=> trans,trans-Farnesyl diphosphate. Geranyl diphosphate + Isopentenyl diphosphate <=> Diphosphate + trans,trans-Farnesyl diphosphate (R02003, EC 2.5.1.10). Catalysed by farnesyl diphosphate synthase: AVR78_10235.
Step 3: trans,trans-Farnesyl diphosphate + Isopentenyl diphosphate <=> Geranylgeranyl diphosphate. Reaction R02061. No gene is listed for this step.

Lysine biosynthesis, DAP aminotransferase pathway, aspartate => lysine (module M00527, partly present):
Step 1: L-Aspartate <=> 4-Phospho-L-aspartate. Reaction R00480 (AVR78_05925, AVR78_08210, AVR78_05030), as in step 1 of module M00018.
Step 2: 4-Phospho-L-aspartate <=> L-Aspartate 4-semialdehyde. Reaction R02291 (AVR78_02840, AVR78_17810), as in step 2 of module M00018.
Step 3: L-Aspartate 4-semialdehyde <=> (2S,4S)-4-Hydroxy-2,3,4,5-tetrahydrodipicolinate. L-Aspartate 4-semialdehyde + Pyruvate <=> (2S,4S)-4-Hydroxy-2,3,4,5-tetrahydrodipicolinate + H2O (R10147, EC 4.3.3.7). Catalysed by 4-hydroxy-tetrahydrodipicolinate synthase: AVR78_21165, AVR78_23650.
Step 4: (2S,4S)-4-Hydroxy-2,3,4,5-tetrahydrodipicolinate <=> 2,3,4,5-Tetrahydrodipicolinate. 2,3,4,5-Tetrahydrodipicolinate + NAD+ + H2O <=> (2S,4S)-4-Hydroxy-2,3,4,5-tetrahydrodipicolinate + NADH + H+ (R04198, EC 1.17.1.8). Catalysed by 4-hydroxy-tetrahydrodipicolinate reductase: AVR78_08390. Alternatively: 2,3,4,5-Tetrahydrodipicolinate + NADP+ + H2O <=> (2S,4S)-4-Hydroxy-2,3,4,5-tetrahydrodipicolinate + NADPH + H+ (R04199, EC 1.17.1.8). Catalysed by 4-hydroxy-tetrahydrodipicolinate reductase: AVR78_08390.
Step 5: 2,3,4,5-Tetrahydrodipicolinate <=> LL-2,6-Diaminoheptanedioate. Reaction R07613. No gene is listed for this step.
Step 6: LL-2,6-Diaminoheptanedioate <=> meso-2,6-Diaminoheptanedioate (R02735, EC 5.1.1.7). Catalysed by diaminopimelate epimerase: AVR78_05390, AVR78_18565.
Step 7: meso-2,6-Diaminoheptanedioate <=> L-Lysine. meso-2,6-Diaminoheptanedioate <=> L-Lysine + CO2 (R00451, EC 4.1.1.20). Catalysed by diaminopimelate decarboxylase: AVR78_00085.

Ornithine-ammonia cycle (module M00978, partly present):
Step 1: Ammonia <=> L-Glutamine. ATP + L-Glutamate + Ammonia <=> ADP + Orthophosphate + L-Glutamine (R00253, EC 6.3.1.2). Catalysed by glutamine synthetase: AVR78_04735.
Step 2: L-Glutamine <=> Carbamoyl phosphate. 2 ATP + L-Glutamine + HCO3- + H2O <=> 2 ADP + Orthophosphate + L-Glutamate + Carbamoyl phosphate (R00575, EC 6.3.5.5). Catalysed by carbamoyl-phosphate synthase large subunit: AVR78_08405; carbamoyl-phosphate synthase small subunit: AVR78_08400.
Step 3: Carbamoyl phosphate <=> L-Citrulline. Carbamoyl phosphate + L-Ornithine <=> Orthophosphate + L-Citrulline (R01398, EC 2.1.3.3). Catalysed by ornithine carbamoyltransferase: AVR78_07190.
Step 4: L-Citrulline <=> N-(L-Arginino)succinate. ATP + L-Citrulline + L-Aspartate <=> AMP + Diphosphate + N-(L-Arginino)succinate (R01954, EC 6.3.4.5). Catalysed by argininosuccinate synthase: AVR78_01755.
Step 5: N-(L-Arginino)succinate <=> L-Arginine. N-(L-Arginino)succinate <=> Fumarate + L-Arginine (R01086, EC 4.3.2.1). Catalysed by argininosuccinate lyase: AVR78_05090.
Step 6: L-Arginine <=> CO2 + Ammonia. Reaction R13308. No gene is listed for this step.

Trehalose biosynthesis, D-glucose-1P => trehalose (module M00565, partly present):
Step 1: D-Glucose 1-phosphate <=> ADP-glucose. ATP + D-Glucose 1-phosphate <=> Diphosphate + ADP-glucose (R00948, EC 2.7.7.27). Catalysed by glucose-1-phosphate adenylyltransferase: AVR78_02825.
Step 2: ADP-glucose <=> Amylose. ADP-glucose + Amylose <=> ADP + Amylose (R02421, EC 2.4.1.21). Catalysed by starch synthase: AVR78_02820.
Step 3: Amylose <=> Starch (R02110, EC 2.4.1.18). Catalysed by 1,4-alpha-glucan branching enzyme: AVR78_02835.
Step 4: Starch <=> Maltodextrin. Reaction R11261. No gene is listed for this step.
Step 5: Maltodextrin <=> 1-alpha-D-[(1->4)-alpha-D-Glucosyl](n-1)-alpha-D-glucopyranoside. Reaction R01824. No gene is listed for this step.
Step 6: 1-alpha-D-[(1->4)-alpha-D-Glucosyl](n-1)-alpha-D-glucopyranoside <=> alpha,alpha-Trehalose. Reaction R11256. No gene is listed for this step.

Further reactions:
3-Oxo-OPC8-CoA <=> OPC6-CoA. OPC6-CoA + Acetyl-CoA <=> CoA + 3-Oxo-OPC8-CoA (R07891, EC 2.3.1.16). Catalysed by acetyl-CoA acyltransferase: fadA (AVR78_05555), fadI (AVR78_22925).
3-Oxo-OPC6-CoA <=> OPC4-CoA. OPC4-CoA + Acetyl-CoA <=> CoA + 3-Oxo-OPC6-CoA (R07895, EC 2.3.1.16). Catalysed by acetyl-CoA acyltransferase: fadA, fadI.
3-Oxo-OPC4-CoA <=> (+)-7-Isojasmonic acid CoA. (+)-7-Isojasmonic acid CoA + Acetyl-CoA <=> CoA + 3-Oxo-OPC4-CoA (R07899, EC 2.3.1.16). Catalysed by acetyl-CoA acyltransferase: fadA, fadI.
Acetyl-CoA <=> Acetoacetyl-CoA. 2 Acetyl-CoA <=> CoA + Acetoacetyl-CoA (R00238, EC 2.3.1.16, 2.3.1.9). Catalysed by acetyl-CoA C-acetyltransferase: AVR78_00175, AVR78_16530, AVR78_19380; acetyl-CoA acyltransferase: fadA, fadI.
trans-Anhydromevalonate 5-phosphate <=> Isopentenyl phosphate. trans-Anhydromevalonate 5-phosphate <=> Isopentenyl phosphate + CO2 (R12895, EC 4.1.1.126). Catalysed by flavin prenyltransferase: AVR78_22810, AVR78_25290.
2-Phosphoglycolate <=> Glycolate. 2-Phosphoglycolate + H2O <=> Glycolate + Orthophosphate (R01334, EC 3.1.3.18). Catalysed by phosphoglycolate phosphatase: AVR78_02625.
Hydrogen peroxide <=> Oxygen. 2 Hydrogen peroxide <=> Oxygen + 2 H2O (R00009, EC 1.11.1.6). Catalysed by catalase: AVR78_15575.
Glyoxylate + L-Glutamate <=> 2-Oxoglutarate + Glycine. Glycine + 2-Oxoglutarate <=> Glyoxylate + L-Glutamate (R00372, EC 2.6.1.-). Catalysed by 2-aminoadipate transaminase: AVR78_00940.
Glycine <=> L-Serine. 5,10-Methylenetetrahydrofolate + Glycine + H2O <=> Tetrahydrofolate + L-Serine (R00945, EC 2.1.2.1). Catalysed by glycine hydroxymethyltransferase: AVR78_23955.
Hydroxypyruvate <=> D-Glycerate. D-Glycerate + NAD+ <=> Hydroxypyruvate + NADH + H+ (R01388, EC 1.1.1.81). Catalysed by glyoxylate/hydroxypyruvate/2-ketogluconate reductase: AVR78_03475; glyoxylate/hydroxypyruvate reductase: AVR78_14315, AVR78_24665.
Hydroxypyruvate <=> D-Glycerate. D-Glycerate + NADP+ <=> Hydroxypyruvate + NADPH + H+ (R01392, EC 1.1.1.79, 1.1.1.81). Catalysed by glyoxylate/hydroxypyruvate/2-ketogluconate reductase: AVR78_03475; glyoxylate/hydroxypyruvate reductase: AVR78_14315, AVR78_24665.
Glycine <=> Ammonia. Glycine + Tetrahydrofolate + NAD+ <=> 5,10-Methylenetetrahydrofolate + Ammonia + CO2 + NADH + H+ (R01221, EC 1.4.1.27). Catalysed by glycine cleavage system P protein (glycine dehydrogenase): AVR78_00550; dihydrolipoyl dehydrogenase: AVR78_08825, AVR78_09665; glycine cleavage system T protein (aminomethyltransferase): gcvT (AVR78_00560); glycine cleavage system H protein: AVR78_00555.
D-Fructose 6-phosphate <=> D-Mannose 6-phosphate. D-Mannose 6-phosphate <=> D-Fructose 6-phosphate (R00772, EC 5.3.1.8). Catalysed by mannose-6-phosphate isomerase: AVR78_16670.
D-Mannose 6-phosphate <=> D-Mannose 1-phosphate (R01818, EC 5.4.2.8). Catalysed by phosphomannomutase: AVR78_21690, AVR78_21735.
D-Mannose 1-phosphate <=> GDP-mannose. GTP + D-Mannose 1-phosphate <=> Diphosphate + GDP-mannose (R00885, EC 2.7.7.13). Catalysed by mannose-1-phosphate guanylyltransferase: AVR78_21695, AVR78_21740.
Anthraniloyl-CoA <=> 2-Methylquinolin-4-ol. Anthraniloyl-CoA + 2 Malonyl-CoA <=> 2-Methylquinolin-4-ol + 3 CO2 + 3 CoA (R12049, EC 2.3.1.-). Catalysed by acyl carrier protein: AVR78_14505.
Indoleglycerol phosphate <=> Indole. Indoleglycerol phosphate <=> Indole + D-Glyceraldehyde 3-phosphate (R02340, EC 4.2.1.20). Catalysed by tryptophan synthase alpha chain: AVR78_15680; tryptophan synthase beta chain: AVR78_15685.
L-Methionine <=> S-Adenosyl-L-methionine. Orthophosphate + Diphosphate + S-Adenosyl-L-methionine <=> ATP + L-Methionine + H2O (R00177, EC 2.5.1.6). Catalysed by S-adenosylmethionine synthetase: AVR78_00765.
Prephenate <=> L-Arogenate. Oxaloacetate + L-Arogenate <=> L-Aspartate + Prephenate (R01731, EC 2.6.1.57). Catalysed by aromatic-amino-acid transaminase: AVR78_06080, AVR78_16180.
L-Arogenate <=> L-Phenylalanine. L-Arogenate <=> L-Phenylalanine + H2O + CO2 (R00691, EC 4.2.1.51, 4.2.1.91). Catalysed by cyclohexadienyl dehydratase: AVR78_24680; chorismate mutase / prephenate dehydratase: AVR78_24180.
3-Dehydroshikimate <=> 3,4-Dihydroxybenzoate. 3-Dehydroshikimate <=> 3,4-Dihydroxybenzoate + H2O (R01627, EC 4.2.1.118). Catalysed by 3-dehydroshikimate dehydratase: AVR78_19730.
L-Lysine <=> Cadaverine. L-Lysine <=> Cadaverine + CO2 (R00462, EC 4.1.1.18). Catalysed by lysine decarboxylase: AVR78_09245, AVR78_11005.
L-Glutamate + L-Cysteine => gamma-L-Glutamyl-L-cysteine. ATP + L-Glutamate + L-Cysteine <=> ADP + Orthophosphate + gamma-L-Glutamyl-L-cysteine (R00894, EC 6.3.2.2). Catalysed by glutamate---cysteine ligase: AVR78_24880.
trans,trans-Farnesyl diphosphate <=> di-trans,poly-cis-Undecaprenyl diphosphate. trans,trans-Farnesyl diphosphate + 8 Isopentenyl diphosphate <=> di-trans,poly-cis-Undecaprenyl diphosphate + 8 Diphosphate (R06447, EC 2.5.1.31). Catalysed by undecaprenyl diphosphate synthase: AVR78_09185.
trans,trans-Farnesyl diphosphate <=> all-trans-Octaprenyl diphosphate. trans,trans-Farnesyl diphosphate + 5 Isopentenyl diphosphate <=> all-trans-Octaprenyl diphosphate + 5 Diphosphate (R09248, EC 2.5.1.90). Catalysed by octaprenyl-diphosphate synthase: AVR78_01840.
Acyl-carrier protein + Malonyl-CoA <=> Malonyl-[acyl-carrier protein]. Malonyl-CoA + Acyl-carrier protein <=> CoA + Malonyl-[acyl-carrier protein] (R01626, EC 2.3.1.39). Catalysed by [acyl-carrier-protein] S-malonyltransferase: AVR78_14495.
Acetyl-CoA <=> Malonyl-CoA. ATP + Acetyl-CoA + HCO3- <=> ADP + Orthophosphate + Malonyl-CoA (R00742, EC 6.4.1.2). Catalysed by acetyl-CoA carboxylase, biotin carboxylase subunit: AVR78_02165; acetyl-CoA carboxylase carboxyl transferase subunit alpha: AVR78_09240; acetyl-CoA carboxylase carboxyl transferase subunit beta: AVR78_22835; acetyl-CoA carboxylase biotin carboxyl carrier protein: AVR78_02160.
Acetate <=> Acetyl-CoA. ATP + Acetate + CoA <=> AMP + Diphosphate + Acetyl-CoA (R00235, EC 6.2.1.1). Catalysed by acetyl-CoA synthetase: AVR78_06280.
Propanoyl-CoA + Acetyl-CoA <=> 2-Methylacetoacetyl-CoA. Propanoyl-CoA + Acetyl-CoA <=> CoA + 2-Methylacetoacetyl-CoA (R00927, EC 2.3.1.16). Catalysed by acetyl-CoA acyltransferase: fadA, fadI.
cis-beta-D-Glucosyl-2-hydroxycinnamate <=> cis-2-Hydroxycinnamate. cis-beta-D-Glucosyl-2-hydroxycinnamate + H2O <=> cis-2-Hydroxycinnamate + D-Glucose (R04998, EC 3.2.1.21). Catalysed by beta-glucosidase: AVR78_22095.
Acetaldehyde <=> Acetate. Acetaldehyde + NADP+ + H2O <=> Acetate + NADPH + H+ (R00711, EC 1.2.1.-). Catalysed by aldehyde dehydrogenase: AVR78_24715.
Malonyl-CoA <=> Dodecanoyl-[acyl-carrier protein]. Malonyl-CoA + Acetyl-CoA <=> Dodecanoyl-[acyl-carrier protein] (R11671). Catalysed by 3-oxoacyl-[acyl-carrier protein] reductase: AVR78_09640, fabG (AVR78_14500), AVR78_19240; enoyl-[acyl-carrier protein] reductase I: AVR78_15850; [acyl-carrier-protein] S-malonyltransferase: AVR78_14495.
L-Aspartate <=> Oxaloacetate. L-Aspartate + 2-Oxoglutarate <=> Oxaloacetate + L-Glutamate (R00355, EC 2.6.1.1). Catalysed by aspartate aminotransferase: AVR78_13600.
Oxaloacetate <=> Phosphoenolpyruvate. ATP + Oxaloacetate <=> ADP + Phosphoenolpyruvate + CO2 (R00341, EC 4.1.1.49). Catalysed by phosphoenolpyruvate carboxykinase (ATP): AVR78_02715, AVR78_20420.
Phosphoenolpyruvate + Glycerone <=> Pyruvate + Glycerone phosphate (R01012, EC 2.7.1.121). Catalysed by phosphoenolpyruvate---glycerone phosphotransferase subunit DhaK: AVR78_01315.
Pyruvate <=> Phosphoenolpyruvate. ATP + Pyruvate + H2O <=> AMP + Phosphoenolpyruvate + Orthophosphate (R00199, EC 2.7.9.2). Catalysed by pyruvate, water dikinase: AVR78_19900.
Pyruvate <=> Phosphoenolpyruvate. ATP + Pyruvate <=> ADP + Phosphoenolpyruvate (R00200, EC 2.7.1.40). Catalysed by pyruvate kinase: AVR78_19755, AVR78_20950.
Pyruvate <=> Acetyl-CoA. Pyruvate + CoA + NAD+ <=> Acetyl-CoA + CO2 + NADH + H+ (R00209, EC 1.2.1.104). Catalysed by pyruvate dehydrogenase E1 component: AVR78_08815; dihydrolipoyl dehydrogenase: AVR78_08825, AVR78_09665; pyruvate dehydrogenase E2 component (dihydrolipoyllysine-residue acetyltransferase): aceF (AVR78_08820), AVR78_09670.
Pyruvate <=> Acetyl-CoA. 2 Reduced ferredoxin + Acetyl-CoA + CO2 + 2 H+ <=> 2 Oxidized ferredoxin + Pyruvate + CoA (R01196, EC 1.2.7.1). Catalysed by pyruvate-ferredoxin/flavodoxin oxidoreductase: AVR78_16265, AVR78_21505.
4-Coumarate <=> 4-Hydroxystyrene. 4-Coumarate <=> 4-Hydroxystyrene + CO2 (R02952, EC 4.1.1.102). Catalysed by flavin prenyltransferase: AVR78_22810, AVR78_25290.
Sinapyl alcohol <=> Syringyl lignin (R03919, EC 1.11.1.21). Catalysed by catalase-peroxidase: AVR78_18125.
Dopamine <=> 3,4-Dihydroxyphenylacetaldehyde. Dopamine + H2O + Oxygen <=> 3,4-Dihydroxyphenylacetaldehyde + Ammonia + Hydrogen peroxide (R04300, EC 1.4.3.21). Catalysed by primary-amine oxidase: tynA (AVR78_16375).
L-Tyrosine <=> 3-(4-Hydroxyphenyl)pyruvate. L-Tyrosine + 2-Oxoglutarate <=> 3-(4-Hydroxyphenyl)pyruvate + L-Glutamate (R00734, EC 2.6.1.1, 2.6.1.57, 2.6.1.9). Catalysed by aspartate aminotransferase: AVR78_13600; histidinol-phosphate aminotransferase: AVR78_21630; aromatic-amino-acid transaminase: AVR78_06080, AVR78_16180.
Coniferyl alcohol <=> Guaiacyl lignin (R02596, EC 1.11.1.21). Catalysed by catalase-peroxidase: AVR78_18125.
4-Coumaryl alcohol <=> p-Hydroxyphenyl lignin (R04007, EC 1.11.1.21). Catalysed by catalase-peroxidase: AVR78_18125.
Dimethylallyl diphosphate <=> tRNA containing 6-isopentenyladenosine. Dimethylallyl diphosphate + tRNA adenine <=> Diphosphate + tRNA containing 6-isopentenyladenosine (R01122, EC 2.5.1.75). Catalysed by tRNA dimethylallyltransferase: AVR78_06755.
Dimethylallyl diphosphate <=> 1-Hydroxy-2-methyl-2-butenyl 4-diphosphate. Dimethylallyl diphosphate + 2 Oxidized ferredoxin + H2O <=> 1-Hydroxy-2-methyl-2-butenyl 4-diphosphate + 2 Reduced ferredoxin + 2 H+ (R08210, EC 1.17.7.4). Catalysed by 4-hydroxy-3-methylbut-2-en-1-yl diphosphate reductase: AVR78_08310.
Menaquinone <=> Menaquinol. Menaquinone + H+ + NADH <=> Menaquinol + NAD+ (R02964, EC 1.6.5.2). Catalysed by NAD(P)H dehydrogenase (quinone): AVR78_07625; NAD(P)H dehydrogenase (quinone): AVR78_14180; NAD(P)H dehydrogenase (quinone): AVR78_06935.
Isochorismate <=> (2S,3S)-2,3-Dihydro-2,3-dihydroxybenzoate. Isochorismate + H2O <=> (2S,3S)-2,3-Dihydro-2,3-dihydroxybenzoate + Pyruvate (R03037, EC 3.3.2.1). Catalysed by bifunctional isochorismate lyase / aryl carrier protein: AVR78_11730.
(2S,3S)-2,3-Dihydro-2,3-dihydroxybenzoate <=> 2,3-Dihydroxybenzoate. (2S,3S)-2,3-Dihydro-2,3-dihydroxybenzoate + NAD+ <=> 2,3-Dihydroxybenzoate + NADH + H+ (R01505, EC 1.3.1.28). Catalysed by 2,3-dihydro-2,3-dihydroxybenzoate dehydrogenase: AVR78_11735.
2,3-Dihydroxybenzoate <=> Enterochelin. 6 ATP + 3 2,3-Dihydroxybenzoate + 3 L-Serine <=> Enterochelin + 6 AMP + 6 Diphosphate (R07644, EC 6.3.2.14). Catalysed by bifunctional isochorismate lyase / aryl carrier protein: AVR78_11730; enterobactin synthetase component D / holo-[acyl-carrier protein] synthase: AVR78_11670; 2,3-dihydroxybenzoate---[aryl-carrier protein] ligase: entE (AVR78_11725); L-serine---[L-seryl-carrier protein] ligase: entF (AVR78_11690).
Phylloquinol <=> Phylloquinone. Phylloquinone + NADH + H+ <=> Phylloquinol + NAD+ (R03816, EC 1.6.5.2). Catalysed by NAD(P)H dehydrogenase (quinone): AVR78_07625; NAD(P)H dehydrogenase (quinone): AVR78_14180; NAD(P)H dehydrogenase (quinone): AVR78_06935.
(S)-2-Acetolactate <=> (R)-Acetoin. (S)-2-Acetolactate <=> (R)-Acetoin + CO2 (R02948, EC 4.1.1.5). Catalysed by acetolactate decarboxylase: AVR78_19405.
Diacetyl <=> (S)-Acetoin. Diacetyl + NADH + H+ <=> (S)-Acetoin + NAD+ (R09078, EC 1.1.1.304). Catalysed by meso-butanediol dehydrogenase / (S,S)-butanediol dehydrogenase / diacetyl reductase: AVR78_19415.
L-Valine <=> 3-Methyl-2-oxobutanoic acid. L-Valine + Pyruvate <=> 3-Methyl-2-oxobutanoic acid + L-Alanine (R01215, EC 2.6.1.66). Catalysed by valine--pyruvate aminotransferase: AVR78_03575; alanine-synthesizing transaminase: AVR78_22700.
2-Oxoglutarate <=> Succinyl-CoA. 2-Oxoglutarate + CoA + NAD+ <=> Succinyl-CoA + CO2 + NADH + H+ (R08549, EC 1.2.1.105). Catalysed by 2-oxoglutarate dehydrogenase E1 component: AVR78_12365; dihydrolipoyl dehydrogenase: AVR78_08825, AVR78_09665; 2-oxoglutarate dehydrogenase E2 component (dihydrolipoamide succinyltransferase): AVR78_12370.
L-Glutamate <=> 2-Oxoglutarate. 2 L-Glutamate + NADP+ <=> L-Glutamine + 2-Oxoglutarate + NADPH + H+ (R00114, EC 1.4.1.13). Catalysed by glutamate synthase (NADPH) large chain: AVR78_01975; glutamate synthase (NADPH) small chain: AVR78_01980.
L-Glutamate <=> L-Glutamyl 5-phosphate. ATP + L-Glutamate <=> ADP + L-Glutamyl 5-phosphate (R00239, EC 2.7.2.11). Catalysed by glutamate 5-kinase: AVR78_09750.
L-Glutamate <=> N-Acetyl-L-glutamate. Acetyl-CoA + L-Glutamate <=> CoA + N-Acetyl-L-glutamate (R00259, EC 2.3.1.1). Catalysed by amino-acid N-acetyltransferase: AVR78_25880.
N-Acetyl-L-glutamate <=> N-Acetyl-L-glutamate 5-phosphate. ATP + N-Acetyl-L-glutamate <=> ADP + N-Acetyl-L-glutamate 5-phosphate (R02649, EC 2.7.2.8). Catalysed by acetylglutamate kinase: AVR78_05085.
L-Glutamate + L-Aspartate 4-semialdehyde <=> 2-Oxoglutarate + L-2,4-Diaminobutanoate (R06977, EC 2.6.1.76). Catalysed by diaminobutyrate-2-oxoglutarate transaminase: AVR78_18040.
Links L-2,4-Diaminobutanoate and 1,3-Diaminopropane. L-2,4-Diaminobutanoate <=> 1,3-Diaminopropane + CO2 (R07650, EC 4.1.1.86). Catalysed by L-2,4-diaminobutyrate decarboxylase: AVR78_18045.
Uroporphyrinogen I <=> Coproporphyrinogen I. Uroporphyrinogen I <=> Coproporphyrinogen I + 4 CO2 (R04972, EC 4.1.1.37). Catalysed by uroporphyrinogen decarboxylase: AVR78_05755.
Heme <=> Heme O. Heme + H2O + trans,trans-Farnesyl diphosphate <=> Heme O + Diphosphate (R07411, EC 2.5.1.141). Catalysed by heme o synthase: AVR78_10320.
3-Phospho-D-glycerate <=> 3-Phospho-D-glyceroyl phosphate. ATP + 3-Phospho-D-glycerate <=> ADP + 3-Phospho-D-glyceroyl phosphate (R01512, EC 2.7.2.3). Catalysed by phosphoglycerate kinase: AVR78_00645.
3-Phospho-D-glycerate <=> 3-Phosphonooxypyruvate. 3-Phospho-D-glycerate + NAD+ <=> 3-Phosphonooxypyruvate + NADH + H+ (R01513, EC 1.1.1.95). Catalysed by D-3-phosphoglycerate dehydrogenase / 2-oxoglutarate reductase: AVR78_00600, AVR78_03140, AVR78_09635, AVR78_11850, AVR78_25025.
L-Serine <=> Pyruvate. L-Serine <=> Pyruvate + Ammonia (R00220, EC 4.3.1.17, 4.3.1.19). Catalysed by L-serine dehydratase: AVR78_20735, AVR78_25500; threonine dehydratase: AVR78_05205, AVR78_20475.
L-Serine <=> O-Phospho-L-serine. O-Phospho-L-serine + H2O <=> L-Serine + Orthophosphate (R00582, EC 3.1.3.3). Catalysed by phosphoserine phosphatase: AVR78_08130.
O-Phospho-L-serine <=> 3-Phosphonooxypyruvate. O-Phospho-L-serine + 2-Oxoglutarate <=> 3-Phosphonooxypyruvate + L-Glutamate (R04173, EC 2.6.1.52). Catalysed by phosphoserine aminotransferase: AVR78_13500.
L-Serine <=> L-Cysteine. L-Serine + Hydrogen sulfide <=> L-Cysteine + H2O (R00891, EC 4.2.1.22). Catalysed by cystathionine beta-synthase: AVR78_00910.
L-Serine <=> L-Cystathionine. L-Serine + L-Homocysteine <=> L-Cystathionine + H2O (R01290, EC 4.2.1.22). Catalysed by cystathionine beta-synthase: AVR78_00910.
L-Cystathionine <=> L-Cysteine. L-Cystathionine + H2O <=> L-Cysteine + Ammonia + 2-Oxobutanoate (R01001, EC 4.4.1.1). Catalysed by cystathionine gamma-lyase: AVR78_00915.
L-Cystathionine <=> L-Homocysteine. L-Cystathionine + H2O <=> L-Homocysteine + Ammonia + Pyruvate (R01286, EC 4.4.1.13). Catalysed by cysteine-S-conjugate beta-lyase: AVR78_00995; cysteine-S-conjugate beta-lyase: AVR78_16650.
L-Homocysteine <=> L-Methionine. 5-Methyltetrahydrofolate + L-Homocysteine <=> Tetrahydrofolate + L-Methionine (R00946, EC 2.1.1.13). Catalysed by 5-methyltetrahydrofolate--homocysteine methyltransferase: AVR78_05865.
2-(2'-Methylthio)ethylmalic acid <=> 3-(2'-Methylthio)ethylmalic acid (R08620, EC 4.2.1.170). Catalysed by 3-isopropylmalate/(R)-2-methylmalate dehydratase large subunit: AVR78_08600.
2-Oxo-5-methylthiopentanoic acid <=> Homomethionine. 2-Oxo-5-methylthiopentanoic acid + L-Amino acid <=> Homomethionine + 2-Oxo acid (R08622, EC 2.6.1.-). Catalysed by branched-chain amino acid aminotransferase: AVR78_05195.
L-Homocysteine <=> L-Methionine. 5-Methyltetrahydropteroyltri-L-glutamate + L-Homocysteine <=> Tetrahydropteroyltri-L-glutamate + L-Methionine (R04405, EC 2.1.1.14). Catalysed by 5-methyltetrahydropteroyltriglutamate--homocysteine methyltransferase: AVR78_05480, AVR78_19860.
L-Homocysteine <=> L-Methionine. S-Methyl-L-methionine + L-Homocysteine <=> 2 L-Methionine (R11063, EC 2.1.1.10). Catalysed by homocysteine S-methyltransferase: AVR78_09910.
D-Glycerate <=> 2-Phospho-D-glycerate. D-Glycerate + ATP <=> 2-Phospho-D-glycerate + ADP (R08572, EC 2.7.1.165). Catalysed by glycerate 2-kinase: AVR78_25445; glycerate 2-kinase: AVR78_15675.
2-Phospho-D-glycerate <=> Phosphoenolpyruvate. 2-Phospho-D-glycerate <=> Phosphoenolpyruvate + H2O (R00658, EC 4.2.1.11). Catalysed by enolase 1/2/3: AVR78_25415.
2-Phospho-D-glycerate <=> 3-Phospho-D-glycerate (R01518, EC 5.4.2.11, 5.4.2.12). Catalysed by 2,3-bisphosphoglycerate-dependent phosphoglycerate mutase: gpmA (AVR78_12520); 2,3-bisphosphoglycerate-independent phosphoglycerate mutase: AVR78_03695; 2,3-bisphosphoglycerate-dependent phosphoglycerate mutase: AVR78_08165.
Ammonia <=> L-Glutamine. L-Glutamine + H2O <=> L-Glutamate + Ammonia (R00256, EC 3.5.1.2, 6.3.5.5). Catalysed by glutaminase: AVR78_17305; carbamoyl-phosphate synthase large subunit: AVR78_08405; carbamoyl-phosphate synthase small subunit: AVR78_08400.
L-Proline <=> (S)-1-Pyrroline-5-carboxylate. L-Proline + NAD+ <=> (S)-1-Pyrroline-5-carboxylate + NADH + H+ (R01248, EC 1.5.1.2). Catalysed by pyrroline-5-carboxylate reductase: AVR78_10005.
L-Proline <=> (S)-1-Pyrroline-5-carboxylate. L-Proline + NADP+ <=> (S)-1-Pyrroline-5-carboxylate + NADPH + H+ (R01251, EC 1.5.1.2). Catalysed by pyrroline-5-carboxylate reductase: AVR78_10005.
L-Proline <=> (S)-1-Pyrroline-5-carboxylate. L-Proline + Quinone <=> (S)-1-Pyrroline-5-carboxylate + Hydroquinone (R01253, EC 1.5.5.2). Catalysed by RHH-type transcriptional regulator, proline utilization regulon repressor / proline dehydrogenase / delta 1-pyrroline-5-carboxylate dehydrogenase: putA (AVR78_14245).
ATP + Glycerol <=> ADP + sn-Glycerol 3-phosphate (R00847, EC 2.7.1.30). Catalysed by glycerol kinase: AVR78_03935, AVR78_11620.
Links Glycerol and Glycerone. Glycerol + NAD+ <=> Glycerone + NADH + H+ (R01034, EC 1.1.1.6). Catalysed by glycerol dehydrogenase: gldA (AVR78_01305), gldA (AVR78_05050).
ATP + Glycerone <=> ADP + Glycerone phosphate (R01011, EC 2.7.1.29). Catalysed by glycerone kinase: AVR78_01330.
Phosphatidate <=> CDP-diacylglycerol. CDP-diacylglycerol + H2O <=> CMP + Phosphatidate (R01797, EC 3.6.1.26). Catalysed by CDP-diacylglycerol pyrophosphatase: AVR78_03915.
CDP-diacylglycerol <=> Phosphatidylserine. CDP-diacylglycerol + L-Serine <=> CMP + Phosphatidylserine (R01800, EC 2.7.8.8). Catalysed by CDP-diacylglycerol---serine O-phosphatidyltransferase: pssA (AVR78_24120).
Phosphatidylserine <=> Phosphatidylethanolamine. Phosphatidylserine <=> Phosphatidylethanolamine + CO2 (R02055, EC 4.1.1.65). Catalysed by phosphatidylserine decarboxylase: AVR78_06690.
Phosphatidate <=> CDP-diacylglycerol. CTP + Phosphatidate <=> Diphosphate + CDP-diacylglycerol (R01799, EC 2.7.7.41). Catalysed by phosphatidate cytidylyltransferase: AVR78_09190.
Phosphatidate <=> 1-Acyl-sn-glycerol 3-phosphate. Phosphatidate + CoA <=> 1-Acyl-sn-glycerol 3-phosphate + Acyl-CoA (R02241, EC 2.3.1.51). Catalysed by 1-acyl-sn-glycerol-3-phosphate acyltransferase: AVR78_01030.
1,2-Diacyl-sn-glycerol <=> Phosphatidate. ATP + 1,2-Diacyl-sn-glycerol <=> ADP + Phosphatidate (R02240, EC 2.7.1.107). Catalysed by diacylglycerol kinase (ATP): AVR78_06015.
Phosphatidylcholine <=> (9Z,12Z,15Z)-Octadecatrienoic acid. Phosphatidylcholine + H2O <=> 1-Acyl-sn-glycero-3-phosphocholine + (9Z,12Z,15Z)-Octadecatrienoic acid (R07859, EC 3.1.1.4). Catalysed by phospholipase A1/A2: AVR78_05435.
Phosphatidylcholine <=> (9Z,12Z,15Z)-Octadecatrienoic acid. Phosphatidylcholine + H2O <=> 2-Acyl-sn-glycero-3-phosphocholine + (9Z,12Z,15Z)-Octadecatrienoic acid (R07860, EC 3.1.1.32). Catalysed by phospholipase A1/A2: AVR78_05435.
ADP <=> ATP. ATP + NDP <=> ADP + Nucleoside triphosphate (R00331, EC 2.7.4.6). Catalysed by nucleoside-diphosphate kinase: AVR78_23835.
L-Glutamate 5-semialdehyde <=> L-Glutamyl 5-phosphate. L-Glutamate 5-semialdehyde + Orthophosphate + NADP+ <=> L-Glutamyl 5-phosphate + NADPH + H+ (R03313, EC 1.2.1.41). Catalysed by glutamate-5-semialdehyde dehydrogenase: AVR78_09745.
N-Acetyl-L-glutamate 5-semialdehyde <=> N-Acetyl-L-glutamate 5-phosphate. N-Acetyl-L-glutamate 5-semialdehyde + Orthophosphate + NADP+ <=> N-Acetyl-L-glutamate 5-phosphate + NADPH + H+ (R03443, EC 1.2.1.38). Catalysed by N-acetyl-gamma-glutamyl-phosphate reductase: AVR78_05080.
L-Ornithine <=> Putrescine. L-Ornithine <=> Putrescine + CO2 (R00670, EC 4.1.1.17). Catalysed by ornithine decarboxylase: AVR78_00895.
N-Methylputrescine <=> 1-Methylpyrrolinium. N-Methylputrescine + Oxygen + H+ <=> 1-Methylpyrrolinium + Hydrogen peroxide + Ammonia (R04027, EC 1.4.3.21). Catalysed by primary-amine oxidase: tynA.
S-Adenosylmethioninamine + Putrescine <=> Spermidine. S-Adenosylmethioninamine + Putrescine <=> 5'-Methylthioadenosine + Spermidine (R01920, EC 2.5.1.16). Catalysed by spermidine synthase: AVR78_08865.
